Limosilactobacillus reuteri KUB-AC5 GSMM (r-kasidit/synbio-tutorial): Proline metabolism
Organism: Limosilactobacillus reuteri
5 reactions and 5 genes.

- 2-Oxoglutarate + L-Ornithine <=> L-Glutamate 5-semialdehyde + L-Glutamate in the cytosol. Ornithine transaminase (EC 2.6.1.13), encoded by AC5u0009GL000606.
- L-Glutamate 5-semialdehyde => 1-Pyrroline-5-carboxylate + H2O + H+ in the cytosol. L-glutamate 5-semialdehyde dehydratase (spontaneous), no gene assigned.
- 1-Pyrroline-5-carboxylate + 2 H+ + NADPH <=> NADP+ + L-Proline in the cytosol. pyrroline-5-carboxylate reductase (EC 1.5.1.2), encoded by AC5u0009GL000776 or AC5u0009GL001520.
- ATP + L-Glutamate => ADP + L-Glutamate 5-phosphate in the cytosol. glutamate 5-kinase (EC 2.7.2.11), encoded by AC5u0009GL000778.
- L-Glutamate 5-phosphate + H+ + NADPH => L-Glutamate 5-semialdehyde + NADP+ + Phosphate in the cytosol. glutamate-5-semialdehyde dehydrogenase (EC 1.2.1.41), encoded by AC5u0009GL000777.

Genes: AC5u0009GL000777, AC5u0009GL000778, AC5u0009GL000776, AC5u0009GL001520, AC5u0009GL000606